One subsystem of Lactobacillus hayakitensis DSM 18933 = JCM 14209 (Tjmoutinho/Lactobacillus), a genome-scale metabolic model of Ligilactobacillus hayakitensis DSM 18933 = JCM 14209: 26 reactions and 19 genes.
The model file names no subsystems; reactions are grouped by the subsystem or pathway that their identifiers have in BiGG, VMH, KEGG or MetaCyc, so a group may be only a fragment of its pathway.

1. ATP:CMP phosphotransferase, EC 2.7.4.14, 2.7.4.25
   ATP + CMP + H+ <=> ADP + CDP  (cytosol)
   Genes: 1423755_._3_._peg_._800

2. ATP:dCMP phosphotransferase, EC 2.7.4.14, 2.7.4.25
   ATP + H+ + dCMP <=> ADP + dCDP  (cytosol)
   Genes: 1423755_._3_._peg_._800

3. ITP:cytidine 5'-phosphotransferase, EC 2.7.1.48
   ITP + Cytidine <=> CMP + H+ + IDP  (cytosol)
   Genes: 1423755_._3_._peg_._800

4. ITP:uridine 5'-phosphotransferase, EC 2.7.1.48
   ITP + Uridine <=> H+ + IDP + UMP  (cytosol)
   Genes: 1423755_._3_._peg_._873

5. GTP:uridine 5'-phosphotransferase, EC 2.7.1.48
   GTP + Uridine <=> GDP + H+ + UMP  (cytosol)
   Genes: 1423755_._3_._peg_._873

6. ATP:UMP phosphotransferase, EC 2.7.4.14, 2.7.4.22, 2.7.4.4
   ATP + H+ + UMP <=> ADP + UDP  (cytosol)
   Genes: 1423755_._3_._peg_._1450 or 1423755_._3_._peg_._694

7. ATP:uridine 5'-phosphotransferase, EC 2.7.1.48
   ATP + Uridine <=> ADP + H+ + UMP  (cytosol)
   Genes: 1423755_._3_._peg_._873

8. GTP:cytidine 5'-phosphotransferase, EC 2.7.1.-, 2.7.1.48
   GTP + Cytidine <=> GDP + CMP + H+  (cytosol)
   Genes: 1423755_._3_._peg_._873

9. 2',3'-Cyclic CMP 3'-nucleotidohydrolase, EC 3.1.4.16
   H2O + 2',3'-Cyclic CMP => H+ + 3'-CMP  (cytosol)
   Genes: 1423755_._3_._peg_._1412

10. 2',3'-Cyclic UMP 3'-nucleotidohydrolase, EC 3.1.4.16
   H2O + 2',3'-Cyclic UMP => H+ + 3'-UMP  (cytosol)
   Genes: 1423755_._3_._peg_._1412

11. uracil hydro-lyase (adding D-ribose 5-phosphate;pseudouridine-5'-phosphate-forming), EC 3.2.-.-, 4.2.1.70
   Uracil + ribose-5-phosphate => H2O + Pseudouridine 5'-phosphate  (cytosol)
   Genes: 1423755_._3_._peg_._779 and 1423755_._3_._peg_._83 and 1423755_._3_._peg_._849

12. UMP:diphosphate phospho-alpha-D-ribosyltransferase, EC 2.4.2.9
   Uracil + PRPP => PPi + H+ + UMP  (cytosol)
   Genes: 1423755_._3_._peg_._677 and 1423755_._3_._peg_._848

13. UTP:L-glutamine amido-ligase (ADP-forming), EC 6.3.4.2
   H2O + ATP + L-Glutamine + UTP => ADP + Phosphate + L-Glutamate + CTP + 2 H+  (cytosol)
   Genes: 1423755_._3_._peg_._1161

14. UTP:ammonia ligase(ADP-forming), EC 6.3.4.2
   ATP + NH3 + UTP <=> ADP + Phosphate + CTP + 2 H+  (cytosol)
   Genes: 1423755_._3_._peg_._1161

15. 2'-Deoxyuridine 5'-triphosphate:oxydized-thioredoxin 2'-oxidoreductase, EC 1.17.4.2
   CTP + trdrd => H2O + dCTP + trdox  (cytosol)

16. NADPH:oxidized-thioredoxin oxidoreductase, EC 1.6.4.5, 1.8.1.9
   NADPH + H+ + trdox <=> NADP + trdrd  (cytosol)
   Genes: 1423755_._3_._peg_._1497 or 1423755_._3_._peg_._465

17. hydrogen-carbonate:L-glutamine amido-ligase (ADP-forming, carbamate-phosphorylating), EC 6.3.5.5
   H2O + 2 ATP + L-Glutamine + H2CO3 => 2 ADP + Phosphate + L-Glutamate + 2 H+ + Carbamoylphosphate  (cytosol)
   Genes: 1423755_._3_._peg_._845 and 1423755_._3_._peg_._846

18. ATP:cytidine 5'-phosphotransferase, EC 2.7.1.-, 2.7.1.213, 2.7.1.48
   ATP + Cytidine <=> ADP + CMP + H+  (cytosol)
   Genes: 1423755_._3_._peg_._873

19. UTP:cytidine 5'-phosphotransferase, EC 2.7.1.48
   UTP + Cytidine <=> UDP + CMP + H+  (cytosol)
   Genes: 1423755_._3_._peg_._873

20. ATP:thymidine 5'-phosphotransferase, EC 2.7.1.21
   ATP + Thymidine <=> ADP + H+ + dTMP  (cytosol)
   Genes: 1423755_._3_._peg_._673

21. ATP:dTMP phosphotransferase, EC 2.7.4.12, 2.7.4.13, 2.7.4.9
   ATP + H+ + dTMP <=> ADP + dTDP  (cytosol)
   Genes: 1423755_._3_._peg_._1051

22. Deoxycytidine aminohydrolase, EC 3.5.4.14, 3.5.4.5
   H2O + H+ + Deoxycytidine => NH3 + Deoxyuridine  (cytosol)
   Genes: 1423755_._3_._peg_._611

23. ATP:deoxyuridine 5'-phosphotransferase, EC 2.7.1.21
   ATP + Deoxyuridine <=> ADP + H+ + dUMP  (cytosol)
   Genes: 1423755_._3_._peg_._673

24. ATP:dUMP phosphotransferase, EC 2.7.4.4, 2.7.4.9
   ATP + H+ + dUMP <=> ADP + dUDP  (cytosol)
   Genes: 1423755_._3_._peg_._694

25. Cytidine aminohydrolase, EC 3.5.4.5
   H2O + H+ + Cytidine => NH3 + Uridine  (cytosol)
   Genes: 1423755_._3_._peg_._611

26. dUTP nucleotidohydrolase, EC 3.6.1.19, 3.6.1.23
   H2O + dUTP => PPi + 2 H+ + dUMP  (cytosol)
   Genes: 1423755_._3_._peg_._1029

Genes: 1423755_._3_._peg_._800, 1423755_._3_._peg_._873, 1423755_._3_._peg_._1412, 1423755_._3_._peg_._673, 1423755_._3_._peg_._779, 1423755_._3_._peg_._83, 1423755_._3_._peg_._849, 1423755_._3_._peg_._677, 1423755_._3_._peg_._848, 1423755_._3_._peg_._1161, 1423755_._3_._peg_._845, 1423755_._3_._peg_._846, 1423755_._3_._peg_._694, 1423755_._3_._peg_._611, 1423755_._3_._peg_._1450, 1423755_._3_._peg_._1029, 1423755_._3_._peg_._1051, 1423755_._3_._peg_._1497, 1423755_._3_._peg_._465

Subsystem: Pyrimidine metabolism